Pathway: Thiamine metabolism - Leptolyngbya sp. O-77
KEGG pathway let00730
Organism: Leptolyngbya sp. O-77 (Prokaryotes > Bacteria > Cyanobacteriota > Leptolyngbya)
Genes are placed on KEGG's reference pathway by orthology. The organism may not use every step.
Class: Metabolism > Metabolism of cofactors and vitamins

Thiamine biosynthesis, prokaryotes, AIR (+ DXP/tyrosine) => TMP/TPP (module M00127, partly present)
1) Sulfur-carrier protein => Adenylyl-[sulfur-carrier protein]. Reaction R07459. No gene is listed for this step.
2) Adenylyl-[sulfur-carrier protein] => Thiocarboxy-[sulfur-carrier protein]. Reaction R07461. No gene is listed for this step.
3) New starting compound: L-Tyrosine => Iminoglycine. Reaction R10246. No gene is listed for this step.
4) 1-Deoxy-D-xylulose 5-phosphate + Iminoglycine + Thiocarboxy-[sulfur-carrier protein] => 2-[(2R,5Z)-2-Carboxy-4-methylthiazol-5(2H)-ylidene]ethyl phosphate. 1-Deoxy-D-xylulose 5-phosphate + Iminoglycine + Thiocarboxy-[sulfur-carrier protein] <=> 2-[(2R,5Z)-2-Carboxy-4-methylthiazol-5(2H)-ylidene]ethyl phosphate + Sulfur-carrier protein + 2 H2O (R10247, EC 2.8.1.10). Catalysed by thiazole synthase: thiG (O77CONTIG1_00007).
5) 2-[(2R,5Z)-2-Carboxy-4-methylthiazol-5(2H)-ylidene]ethyl phosphate => 2-(2-Carboxy-4-methylthiazol-5-yl)ethyl phosphate. Reaction R09977. No gene is listed for this step.
6) New starting compound: Aminoimidazole ribotide => 4-Amino-2-methyl-5-(phosphooxymethyl)pyrimidine. Aminoimidazole ribotide + S-Adenosyl-L-methionine <=> 4-Amino-2-methyl-5-(phosphooxymethyl)pyrimidine + 5'-Deoxyadenosine + L-Methionine + Formate + CO (R03472, EC 4.1.99.17). Catalysed by phosphomethylpyrimidine synthase: thiC (O77CONTIG1_00803).
7) 4-Amino-2-methyl-5-(phosphooxymethyl)pyrimidine => 4-Amino-5-hydroxymethyl-2-methylpyrimidine diphosphate. ATP + 4-Amino-2-methyl-5-(phosphooxymethyl)pyrimidine <=> ADP + 4-Amino-5-hydroxymethyl-2-methylpyrimidine diphosphate (R04509, EC 2.7.4.7). Catalysed by hydroxymethylpyrimidine/phosphomethylpyrimidine kinase: pdxK (O77CONTIG1_02050).
8) 4-Amino-5-hydroxymethyl-2-methylpyrimidine diphosphate + 2-(2-Carboxy-4-methylthiazol-5-yl)ethyl phosphate => Thiamin monophosphate. 4-Amino-5-hydroxymethyl-2-methylpyrimidine diphosphate + 2-(2-Carboxy-4-methylthiazol-5-yl)ethyl phosphate <=> Thiamin monophosphate + Diphosphate + CO2 (R10712, EC 2.5.1.3). Catalysed by thiamine-phosphate pyrophosphorylase: thiE (O77CONTIG1_04448).
9) Thiamin monophosphate => Thiamin diphosphate. ATP + Thiamin monophosphate <=> ADP + Thiamin diphosphate (R00617, EC 2.7.4.16). Catalysed by thiamine-monophosphate kinase: thiL_1 (O77CONTIG1_01916).

Thiamine salvage pathway, HMP/HET => TMP (module M00899, partly present)
1) 5-(2-Hydroxyethyl)-4-methylthiazole => 4-Methyl-5-(2-phosphooxyethyl)thiazole. Reaction R04448. No gene is listed for this step.
2) New starting compound: 4-Amino-5-hydroxymethyl-2-methylpyrimidine => 4-Amino-2-methyl-5-(phosphooxymethyl)pyrimidine. ATP + 4-Amino-5-hydroxymethyl-2-methylpyrimidine <=> ADP + 4-Amino-2-methyl-5-(phosphooxymethyl)pyrimidine (R03471, EC 2.7.1.49). Catalysed by hydroxymethylpyrimidine/phosphomethylpyrimidine kinase: pdxK.
3) 4-Amino-2-methyl-5-(phosphooxymethyl)pyrimidine => 4-Amino-5-hydroxymethyl-2-methylpyrimidine diphosphate. Reaction R04509 (pdxK), as in step 7 of module M00127.
4) 4-Amino-5-hydroxymethyl-2-methylpyrimidine diphosphate + 4-Methyl-5-(2-phosphooxyethyl)thiazole => Thiamin monophosphate. 4-Amino-5-hydroxymethyl-2-methylpyrimidine diphosphate + 4-Methyl-5-(2-phosphooxyethyl)thiazole <=> Diphosphate + Thiamin monophosphate (R03223, EC 2.5.1.3). Catalysed by thiamine-phosphate pyrophosphorylase: thiE.

Further reactions
* Thiamin monophosphate => Thiamine. Thiamin monophosphate + H2O <=> Thiamine + Orthophosphate (R02135, EC 3.1.3.1, 3.1.3.100). Catalysed by alkaline phosphatase: phoA (O77CONTIG1_02548); ribosome biogenesis GTPase / thiamine phosphate phosphatase: rsgA_1 (O77CONTIG1_01339), rsgA_2 (O77CONTIG1_04534).
* Thiamin diphosphate => Thiamin monophosphate. Thiamin diphosphate + H2O <=> Thiamin monophosphate + Orthophosphate (R00615, EC 3.6.1.-). Catalysed by ribosome biogenesis GTPase / thiamine phosphate phosphatase: rsgA_1, rsgA_2.
* Thiamin diphosphate => Thiamin triphosphate. Thiamin diphosphate + ADP <=> Thiamin triphosphate + AMP (R11319, EC 2.7.4.3). Catalysed by adenylate kinase: adk (O77CONTIG1_01991).
* Thiamine => 4-Amino-5-hydroxymethyl-2-methylpyrimidine + 5-(2-Hydroxyethyl)-4-methylthiazole. Thiamine + H2O <=> 4-Amino-5-hydroxymethyl-2-methylpyrimidine + 5-(2-Hydroxyethyl)-4-methylthiazole + H+ (R02133, EC 3.5.99.2). Catalysed by thiaminase (transcriptional activator TenA): tenA (O77CONTIG1_02036).
* 4-Amino-5-aminomethyl-2-methylpyrimidine => 4-Amino-5-hydroxymethyl-2-methylpyrimidine. 4-Amino-5-aminomethyl-2-methylpyrimidine + H2O <=> 4-Amino-5-hydroxymethyl-2-methylpyrimidine + Ammonia (R09993, EC 3.5.99.2). Catalysed by thiaminase (transcriptional activator TenA): tenA.
* D-Glyceraldehyde 3-phosphate + Pyruvate => 1-Deoxy-D-xylulose 5-phosphate. Pyruvate + D-Glyceraldehyde 3-phosphate <=> 1-Deoxy-D-xylulose 5-phosphate + CO2 (R05636, EC 2.2.1.7). Catalysed by 1-deoxy-D-xylulose-5-phosphate synthase: dxs (O77CONTIG1_04041).
* [Enzyme]-cysteine + L-Cysteine => [Enzyme]-S-sulfanylcysteine. [Enzyme]-cysteine + L-Cysteine <=> [Enzyme]-S-sulfanylcysteine + L-Alanine (R07460, EC 2.8.1.7). Catalysed by cysteine desulfurase: iscS_1 (O77CONTIG1_01129), iscS_2 (O77CONTIG1_03309), iscS_3 (O77CONTIG1_03394), nifS (O77CONTIG1_04725).
